One subsystem of Malus_domestica_SEED_model (dengxiao01/model_contorl), a genome-scale metabolic model of Malus domestica: 11 reactions and 11 genes.
The model file names no subsystems; reactions are grouped by the subsystem or pathway that their identifiers have in BiGG, VMH, KEGG or MetaCyc, so a group may be only a fragment of its pathway.

1. ATP thiamine diphosphotransferase, EC 2.7.6.2
   ATP + Thiamin -> AMP + TPP + H+  (cytosol_0)
   Genes: unknown gene

2. ATP thiamine diphosphate phosphotransferase, EC 2.7.4.15, 2.7.6.2
   ATP + TPP <-> ADP + Thiamin triphosphate  (cytosol_0)
   Genes: unknown gene

3. Thiamin-triphosphate phosphohydrolase, EC 3.6.1.28
   H2O + Thiamin triphosphate -> Phosphate + TPP + H+  (cytosol_0)
   Genes: unknown gene

4. thiamin monophosphate phosphohydrolase, EC 3.1.3.-, 3.1.3.100, 3.1.3.2
   Phosphate + Thiamin <-> H2O + Thiamine phosphate  (cytosol_0)
   Genes: unknown gene

5. thiamin monophosphate phosphohydrolase d0, EC 3.1.3.-, 3.1.3.100, 3.1.3.2
   Phosphate + Thiamin <-> H2O + Thiamine phosphate  (stroma_0)
   Genes: unknown gene

6. ATP:4-amino-5-hydroxymethyl-2-methylpyrimidine 5-phosphotransferase, EC 2.7.1.49
   ATP + Toxopyrimidine -> ADP + H+ + 4-Amino-5-phosphomethyl-2-methylpyrimidine  (stroma_0)
   Genes: MDP0000632731 or MDP0000301344

7. ATP:4-amino-2-methyl-5-phosphomethylpyrimidine phosphotransferase, EC 2.7.4.7
   ATP + H+ + 4-Amino-5-phosphomethyl-2-methylpyrimidine <-> ADP + 4-Amino-2-methyl-5-diphosphomethylpyrimidine  (stroma_0)
   Genes: (MDP0000632731 or MDP0000301344) or (MDP0000632731 or MDP0000301344)

8. 2 methyl 4 amino 5 hydroxymethylpyrimidine diphosphate 4 methyl 5 2 phosphoethyl thiazole 2 methyl 4 aminopyridine 5 methenyltransferase d0, EC 2.5.1.3
   4-Methyl-5--2-phosphoethyl-thiazole + 4-Amino-2-methyl-5-diphosphomethylpyrimidine -> PPi + Thiamine phosphate  (stroma_0)
   Genes: MDP0000632731 or MDP0000301344

9. thiC gene name d0, EC 4.1.99.17
   S-Adenosyl-L-methionine + AIR <-> Formate + L-Methionine + 2 H+ + CO + 4-Amino-5-phosphomethyl-2-methylpyrimidine + 5'-Deoxyadenosine  (stroma_0)
   Genes: MDP0000808437 or MDP0000204310

10. ATP:4-methyl-5-(2-hydroxyethyl)-thiazole 2-phosphotransferase, EC 2.7.1.50
   ATP + 4-Methyl-5--2-hydroxyethyl-thiazole -> ADP + H+ + 4-Methyl-5--2-phosphoethyl-thiazole  (cytosol_0)
   Genes: MDP0000314584

11. 1-Deoxy-D-xylulose-5-phosphate pyruvate-lyase (carboxylating), EC 2.2.1.7
   Pyruvate + H+ + Glyceraldehyde3-phosphate -> CO2 + 1-deoxy-D-xylulose5-phosphate  (stroma_0)
   Genes: MDP0000793656 or MDP0000798878 or MDP0000284220 or MDP0000282213 or MDP0000253952 or MDP0000253802

Subsystem: Thiamine metabolism